GCF_001718855.1 (allons42/eBiota): Glucan Metabolism
Organism: an organism or community that the file does not name
5 reactions and 2 genes.
The model file names no subsystems; reactions are grouped by the subsystem or pathway that their identifiers have in BiGG, VMH, KEGG or MetaCyc, so a group may be only a fragment of its pathway.

- 3 H2O + Beta-1,3/1,4-glucan (Barley, n=4, Glc beta1->3,4 Glc) → 4 D-Glucose in the cytosol. Glucan hydrolysis by beta-1,4- and beta-1,3 glucosidase, encoded by WP_069271335.1.
- 5 H2O + Beta-1,3/1,4-glucan (Barley, n=6, Glc beta1->3,4 Glc) → 6 D-Glucose in the cytosol. Glucan hydrolysis by beta-1,4- and beta-1,3 glucosidase, encoded by WP_069271335.1.
- 249 H2O + Beta-1,3/1,4-glucan (Barley, n=1500, Glc beta1->3,4 Glc) → 250 Beta-1,3/1,4-glucan (Barley, n=6, Glc beta1->3,4 Glc) in the extracellular space. Glucan hydrolysis by beta-1,4- and beta-1,3 glucosidase, encoded by WP_063801470.1.
- 309 H2O + Beta-1,3/1,4-glucan (Barley, n=1500, Glc beta1->3,4 Glc) → 180 Beta-1,3/1,4-glucan (Barley, n=4, Glc beta1->3,4 Glc) + 130 Beta-1,3/1,4-glucan (Barley, n=6, Glc beta1->3,4 Glc) in the extracellular space. Glucan hydrolysis by beta-1,4- and beta-1,3 glucosidase, encoded by WP_063801470.1.
- 374 H2O + Beta-1,3/1,4-glucan (Barley, n=1500, Glc beta1->3,4 Glc) → 375 Beta-1,3/1,4-glucan (Barley, n=4, Glc beta1->3,4 Glc) in the extracellular space. Glucan hydrolysis by beta-1,4- and beta-1,3 glucosidase, encoded by WP_063801470.1.